AGORA2 Bacteroides cellulosilyticus WH2: Glycerophospholipid metabolism
Organism: Bacteroides cellulosilyticus WH2
126 reactions and 25 genes.

reaction | equation | compartment | EC | gene rule | PMID
1-tetradecanoyl-sn-glycerol 3-phosphate O-acyltransferase (n-C12:0) | 1-acyl-sn-glycerol 3-phosphate(2-) + Dodecanoyl-ACP (n-C12:0ACP) => acyl carrier protein + 1,2-didodecanoyl-sn-glycerol 3-phosphate | cytosol | 2.3.1.51 | BWH2_RS0119720 | -
2-methylbutanoyl-CoA[acyl-carrier-protein] transferase | 2-methylbutanoyl-CoA(4-) + acyl carrier protein <=> 2-methylbutanoyl-ACP,2-methylbutyryl-ACP + CoA | cytosol | 2.3.1.180 | BWH2_RS0116245 | -
14-methyl-hexa-decanoyl-ACP[acyl-carrier-protein] transferase | 14-methyl-hexa-decanoyl-ACP + CoA <=> acyl carrier protein + fa12coa,Anteiso-C17:0 CoA Anteisoheptadecanoyl-CoA | cytosol | 2.3.1.180 | BWH2_RS0116245 | -
12-methyl-tetra-decanoyl-ACP[acyl-carrier-protein] transferase | 12-methyl-tetra-decanoyl-ACP + CoA <=> acyl carrier protein + fa4coa,Anteiso-C15:0 CoA Anteisopentadecanoyl-CoA | cytosol | 2.3.1.180 | BWH2_RS0116245 | -
2-methylpropionyl-CoA[acyl-carrier-protein] transferase | acyl carrier protein + isobutyryl-CoA(4-) <=> 2-methylpropionyl-ACP,isobutyryl-ACP + CoA | cytosol | 2.3.1.180 | BWH2_RS0116245 | -
14-methyl-pentadecanoyl-ACP[acyl-carrier-protein] transferase | 14-methyl-pentadecanoyl-ACP + CoA <=> acyl carrier protein + fa6coa,Iso-C16:0 CoA Isohexadecanoyl-CoA | cytosol | 2.3.1.180 | BWH2_RS0116245 | -
15-methyl-hexa-decanoyl-ACP[acyl-carrier-protein] transferase | 15-methyl-hexa-decanoyl-ACP + CoA <=> acyl carrier protein + fa11coa, Iso-C17:0 CoA Isoheptadecanoyl-CoA | cytosol | 2.3.1.180 | BWH2_RS0116245 | -
13-methyl-tetra-decanoyl-ACP[acyl-carrier-protein] transferase | 13-methyl-tetra-decanoyl-ACP + CoA <=> acyl carrier protein + fa3coa,Iso-C15:0 CoA Isopentadecanoyl-CoA | cytosol | 2.3.1.180 | BWH2_RS0116245 | -
12-methyl-tridecanoyl-ACP[acyl-carrier-protein] transferase | 12-methyl-tridecanoyl-ACP + CoA <=> acyl carrier protein + fa1coa,Iso-C14:0 CoA Isotetradecanoyl-CoA | cytosol | 2.3.1.180 | BWH2_RS0116245 | -
3-methylbutanoyl-CoA[acyl-carrier-protein] transferase | acyl carrier protein + Isovaleryl-CoA <=> 3-methylbutanoyl-ACP,isovaleryl-ACP + CoA | cytosol | 2.3.1.180 | BWH2_RS0116245 | -
hexadecanoyl-ACP[acyl-carrier-protein] transferase | CoA + Palmitoyl-ACP (n-C16:0ACP) <=> acyl carrier protein + Palmitoyl-CoA (n-C16:0CoA) | cytosol | 2.3.1.180 | BWH2_RS0116245 | -
stearyl-ACP[acyl-carrier-protein] transferase | CoA + Octadecanoyl-ACP (n-C18:0ACP) <=> acyl carrier protein + Stearoyl-CoA (n-C18:0CoA) | cytosol | 2.3.1.180 | BWH2_RS0116245 | -
tetradecanoyl-ACP[acyl-carrier-protein] transferase | CoA + Myristoyl-ACP (n-C14:0ACP) <=> acyl carrier protein + Tetradecanoyl-CoA (n-C14:0CoA) | cytosol | 2.3.1.180 | BWH2_RS0116245 | -
myristoyl-1-acylglycerol-3-phosphate O-acyltransferase | 1-tetradecanoyl-sn-glycerol 3-phosphate + Tetradecanoyl-CoA (n-C14:0CoA) => CoA + 1,2-ditetradecanoyl-sn-glycerol 3-phosphate | cytosol | 2.3.1.51 | BWH2_RS0119720 | -
CDP-diacylglycerol synthetase (n-C14:0) | CTP + H+ + 1,2-ditetradecanoyl-sn-glycerol 3-phosphate => CDP-1,2-ditetradecanoylglycerol + Diphosphate | cytosol | 2.7.7.41 | BWH2_RS0110315 | -
Phosphatidylglycerol synthase (n-C14:0) | CDP-1,2-ditetradecanoylglycerol + Glycerol 3-phosphate => CMP + H+ + Phosphatidylglycerophosphate (ditetradecanoyl, n-C14:0) | cytosol | 2.7.8.5 | BWH2_RS0119590 | -
phosphatidylglycerol phosphate phosphatase (n-C14:0) | H2O + Phosphatidylglycerophosphate (ditetradecanoyl, n-C14:0) => Phosphatidylglycerol (ditetradecanoyl, n-C14:0) + phosphate | cytosol | 3.1.3.27 | BWH2_RS0119580 | -
myristoyl-cardiolipin synthase | 2 Phosphatidylglycerol (ditetradecanoyl, n-C14:0) <=> cardiolipin (tetratetradecanoyl, n-C14:0) + Glycerol | cytosol | 2.7.8.- | BWH2_RS0110540 or BWH2_RS0126235 | -
palmitoyl-cardiolipin synthase | 2 Phosphatidylglycerol (dihexadecanoyl, n-C16:0) <=> cardiolipin (tetrahexadecanoyl, n-C16:0) + Glycerol | cytosol | 2.7.8.- | BWH2_RS0126235 or BWH2_RS0110540 | -
stearoyl-cardiolipin synthase | 2 Phosphatidylglycerol (dioctadecanoyl, n-C18:0) <=> cardiolipin (tetraoctadecanoyl, n-C18:0) + Glycerol | cytosol | 2.7.8.- | BWH2_RS0126235 or BWH2_RS0110540 | -
anteisopentadecanoyl-cardiolipin synthase | 2 Phosphatidylglycerol (12-methyl-tetradecanoyl, anteiso-C15) <=> cardiolipin (12-methyl-tetradecanoyl, anteiso-C15) + Glycerol | cytosol | 2.7.8.- | BWH2_RS0110540 or BWH2_RS0126235 | -
anteisoheptadecanoyl-cardiolipin synthase | 2 Phosphatidylglycerol (14-methyl-hexadecanoyl, anteiso-C17) <=> cardiolipin (14-methyl-hexadecanoyl, anteiso-C17) + Glycerol | cytosol | 2.7.8.- | BWH2_RS0126235 or BWH2_RS0110540 | -
isotetradecanoyl-cardiolipin synthase | 2 Phosphatidylglycerol (12-methyltridecanoyl, iso-C14) <=> cardiolipin (12-methyl-tridecanoyl, iso-C14) + Glycerol | cytosol | 2.7.8.- | BWH2_RS0126235 or BWH2_RS0110540 | -
isopentadecanoyl-cardiolipin synthase | 2 Phosphatidylglycerol (13-methyltetradecanoyl, iso-C15) <=> cardiolipin (13-methyl-tetradecanoyl, iso-C15) + Glycerol | cytosol | 2.7.8.- | BWH2_RS0126235 or BWH2_RS0110540 | -
isohexadecanoyl-cardiolipin synthase | 2 Phosphatidylglycerol (14-methylpentadecanoyl, iso-C16) <=> cardiolipin (14-methyl-pentadecanoyl, iso-C16) + Glycerol | cytosol | 2.7.8.- | BWH2_RS0126235 or BWH2_RS0110540 | -
isoheptadecanoyl-cardiolipin synthase | 2 Phosphatidylglycerol (15-methyl-hexadecanoyl, iso-C17) <=> cardiolipin (15-methyl-hexadecanoyl, iso-C17) + Glycerol | cytosol | 2.7.8.- | BWH2_RS0126235 or BWH2_RS0110540 | -
Glycerol Kinase | ATP + Glycerol => ADP + Glycerol 3-phosphate + H+ | cytosol | 2.7.1.30 | - | -
anteisoheptadecanoyl-glycerol-3-phosphate O-acyltransferase | fa12coa,Anteiso-C17:0 CoA Anteisoheptadecanoyl-CoA + Glycerol 3-phosphate => 1-anteisoheptadecanoyl-sn-glycerol 3-phosphate (14-methyl-hexadecanoyl, anteiso-C17) + CoA | cytosol | 2.3.1.15 | - | -
anteisoheptadecanoyl-1-acylglycerol-3-phosphate O-acyltransferase | 1-anteisoheptadecanoyl-sn-glycerol 3-phosphate (14-methyl-hexadecanoyl, anteiso-C17) + fa12coa,Anteiso-C17:0 CoA Anteisoheptadecanoyl-CoA => CoA + 1,2-dianteisoheptadecanoyl-sn-glycerol 3-phosphate (14-methyl-hexadecanoyl, anteiso-C17) | cytosol | 2.3.1.51 | BWH2_RS0119720 | -
anteisoheptadecanoyl-phosphatidate cytidylyltransferase | CTP + H+ + 1,2-dianteisoheptadecanoyl-sn-glycerol 3-phosphate (14-methyl-hexadecanoyl, anteiso-C17) => CDP-1,2-dianteisoheptadecanoylglycerol (14-methyl-hexadecanoyl, anteiso-C17) + Diphosphate | cytosol | 2.7.7.41 | BWH2_RS0110315 | -
anteisoheptadecanoyl-CDPdiacylglycerolsn-glycerol-3-phosphate 3-phosphatidyltransferase | CDP-1,2-dianteisoheptadecanoylglycerol (14-methyl-hexadecanoyl, anteiso-C17) + Glycerol 3-phosphate => CMP + H+ + Phosphatidylglycerophosphate (14-methyl-hexadecanoyl, anteiso-C17) | cytosol | 2.7.8.5 | BWH2_RS0119590 | -
anteisoheptadecanoyl-Phosphatidylglycerophosphate phosphohydrolase | H2O + Phosphatidylglycerophosphate (14-methyl-hexadecanoyl, anteiso-C17) => Phosphatidylglycerol (14-methyl-hexadecanoyl, anteiso-C17) + phosphate | cytosol | 3.1.3.27 | BWH2_RS0119580 | -
anteisoheptadecanoyl-CDPdiacylglycerol-serine O-phosphatidyltransferase | CDP-1,2-dianteisoheptadecanoylglycerol (14-methyl-hexadecanoyl, anteiso-C17) + L-serine => CMP + H+ + Phosphatidylserine (14-methyl-hexadecanoyl, anteiso-C17) | cytosol | 2.7.8.8 | BWH2_RS0110730 | -
anteisoheptadecanoyl-phosphatidylserine decarboxylase | H+ + Phosphatidylserine (14-methyl-hexadecanoyl, anteiso-C17) => CO2 + Phosphatidylethanolamine (14-methyl-hexadecanoyl, anteiso-C17) | cytosol | 4.1.1.65 | BWH2_RS0110725 | -
isoheptadecanoyl-glycerol-3-phosphate O-acyltransferase | Glycerol 3-phosphate + fa11coa, Iso-C17:0 CoA Isoheptadecanoyl-CoA => 1-isoheptadecanoyl-sn-glycerol 3-phosphate (15-methyl-hexadecanoyl, iso-C17) + CoA | cytosol | 2.3.1.15 | - | -
isoheptadecanoyl-1-acylglycerol-3-phosphate O-acyltransferase | 1-isoheptadecanoyl-sn-glycerol 3-phosphate (15-methyl-hexadecanoyl, iso-C17) + fa11coa, Iso-C17:0 CoA Isoheptadecanoyl-CoA => CoA + 1,2-diisoheptadecanoyl-sn-glycerol 3-phosphate (15-methyl-hexadecanoyl, iso-C17) | cytosol | 2.3.1.51 | BWH2_RS0119720 | -
isoheptadecanoyl-phosphatidate cytidylyltransferase | CTP + H+ + 1,2-diisoheptadecanoyl-sn-glycerol 3-phosphate (15-methyl-hexadecanoyl, iso-C17) => CDP-1,2-diisoheptadecanoylglycerol (15-methyl-hexadecanoyl, iso-C17) + Diphosphate | cytosol | 2.7.7.41 | BWH2_RS0110315 | -
isoheptadecanoyl-CDPdiacylglycerolsn-glycerol-3-phosphate 3-phosphatidyltransferase | CDP-1,2-diisoheptadecanoylglycerol (15-methyl-hexadecanoyl, iso-C17) + Glycerol 3-phosphate => CMP + H+ + Phosphatidylglycerophosphate (15-methyl-hexadecanoyl, iso-C17) | cytosol | 2.7.8.5 | BWH2_RS0119590 | -
isoheptadecanoyl-Phosphatidylglycerophosphate phosphohydrolase | H2O + Phosphatidylglycerophosphate (15-methyl-hexadecanoyl, iso-C17) => Phosphatidylglycerol (15-methyl-hexadecanoyl, iso-C17) + phosphate | cytosol | 3.1.3.27 | BWH2_RS0119580 | -
isoheptadecanoyl-CDPdiacylglycerol-serine O-phosphatidyltransferase | CDP-1,2-diisoheptadecanoylglycerol (15-methyl-hexadecanoyl, iso-C17) + L-serine => CMP + H+ + Phosphatidylserine (15-methyl-hexadecanoyl, iso-C17) | cytosol | 2.7.8.8 | BWH2_RS0110730 | -
isoheptadecanoyl-phosphatidylserine decarboxylase | H+ + Phosphatidylserine (15-methyl-hexadecanoyl, iso-C17) => CO2 + Phosphatidylethanolamine (15-methyl-hexadecanoyl, iso-C17) | cytosol | 4.1.1.65 | BWH2_RS0110725 | -
glycerol-3-phosphate cytidylyltransferase | CTP + Glycerol 3-phosphate + H+ => CDPglycerol + Diphosphate | cytosol | 2.7.7.39 | BWH2_RS0107875 or BWH2_RS0101650 | -
Glycerol-3-Phosphate Dehydrogenase (NAD) | Glycerol 3-phosphate + NAD+ <=> Dihydroxyacetone phosphate + H+ + NADH | cytosol | 1.1.1.94 | BWH2_RS0126530 | -
Alkaline Phosphatase | Dihydroxyacetone phosphate + H2O => glycerone + phosphate | cytosol | 3.1.3.1 | BWH2_RS0121390 or BWH2_RS0100295 or BWH2_RS0114025 | -
dihydroxyacetone kinase | ATP + glycerone => ADP + Dihydroxyacetone phosphate + H+ | cytosol | 2.7.1.29 | BWH2_RS0118935 or BWH2_RS0118930 | -
glycerol-3-phosphate dehydrogenase (NADP) | Glycerol 3-phosphate + NADP+ => Dihydroxyacetone phosphate + H+ + NADPH | cytosol | 1.1.1.94 | BWH2_RS0126530 | -
Phosphatidylglycerol synthase (n-C12:0) | CDP-1,2-didodecanoylglycerol + Glycerol 3-phosphate => CMP + H+ + Phosphatidylglycerophosphate (didodecanoyl, n-C12:0) | cytosol | 2.7.8.5 | BWH2_RS0119590 | -
phosphatidylglycerol phosphate phosphatase (n-C14:0) | H2O + Phosphatidylglycerophosphate (didodecanoyl, n-C12:0) => Phosphatidylglycerol (didodecanoyl, n-C12:0) + phosphate | cytosol | 3.1.3.27 | BWH2_RS0119580 | -
Phosphatidylglycerol synthase (n-C14:1) | CDP-1,2-ditetradec-7-enoylglycerol + Glycerol 3-phosphate => CMP + H+ + Phosphatidylglycerophosphate (ditetradec-7-enoyl, n-C14:1) | cytosol | 2.7.8.5 | BWH2_RS0119590 | -
phosphatidylglycerol phosphate phosphatase (n-C14:1) | H2O + Phosphatidylglycerophosphate (ditetradec-7-enoyl, n-C14:1) => Phosphatidylglycerol (ditetradec-7-enoyl, n-C14:1) + phosphate | cytosol | 3.1.3.27 | BWH2_RS0119580 | -
Phosphatidylglycerol synthase (n-C16:0) | CDP-1,2-dihexadecanoylglycerol + Glycerol 3-phosphate => CMP + H+ + Phosphatidylglycerophosphate (dihexadecanoyl, n-C16:0) | cytosol | 2.7.8.5 | BWH2_RS0119590 | -
phosphatidylglycerol phosphate phosphatase (n-C16:0) | H2O + Phosphatidylglycerophosphate (dihexadecanoyl, n-C16:0) => Phosphatidylglycerol (dihexadecanoyl, n-C16:0) + phosphate | cytosol | 3.1.3.27 | BWH2_RS0119580 | -
Phosphatidylglycerol synthase (n-C16:1) | CDP-1,2-dihexadec-9-enoylglycerol + Glycerol 3-phosphate => CMP + H+ + Phosphatidylglycerophosphate (dihexadec-9-enoyl, n-C16:1) | cytosol | 2.7.8.5 | BWH2_RS0119590 | -
phosphatidylglycerol phosphate phosphatase (n-C16:1) | H2O + Phosphatidylglycerophosphate (dihexadec-9-enoyl, n-C16:1) => Phosphatidylglycerol (dihexadec-9-enoyl, n-C16:1) + phosphate | cytosol | 3.1.3.27 | BWH2_RS0119580 | -
Phosphatidylglycerol synthase (n-C18:0) | CDP-1,2-dioctadecanoylglycerol + Glycerol 3-phosphate => CMP + H+ + Phosphatidylglycerophosphate (dioctadecanoyl, n-C18:0) | cytosol | 2.7.8.5 | BWH2_RS0119590 | -
phosphatidylglycerol phosphate phosphatase (n-C18:0) | H2O + Phosphatidylglycerophosphate (dioctadecanoyl, n-C18:0) => Phosphatidylglycerol (dioctadecanoyl, n-C18:0) + phosphate | cytosol | 3.1.3.27 | BWH2_RS0119580 | -
Phosphatidylglycerol synthase (n-C18:1) | CDP-1,2-dioctadec-11-enoylglycerol + Glycerol 3-phosphate => CMP + H+ + Phosphatidylglycerophosphate (dioctadec-11-enoyl, n-C18:1) | cytosol | 2.7.8.5 | BWH2_RS0119590 | -
phosphatidylglycerol phosphate phosphatase (n-C18:1) | H2O + Phosphatidylglycerophosphate (dioctadec-11-enoyl, n-C18:1) => Phosphatidylglycerol (dioctadec-11-enoyl, n-C18:1) + phosphate | cytosol | 3.1.3.27 | BWH2_RS0119580 | -
anteisopentadecanoyl-CDPdiacylglycerolsn-glycerol-3-phosphate 3-phosphatidyltransferase | CDP-1,2-dianteisopentadecanoylglycerol (12-methyl-tetradecanoyl, anteiso-C15) + Glycerol 3-phosphate => CMP + H+ + Phosphatidylglycerophosphate (12-methyl-tetradecanoyl, anteiso-C15) | cytosol | 2.7.8.5 | BWH2_RS0119590 | -
anteisopentadecanoyl-Phosphatidylglycerophosphate phosphohydrolase | H2O + Phosphatidylglycerophosphate (12-methyl-tetradecanoyl, anteiso-C15) => Phosphatidylglycerol (12-methyl-tetradecanoyl, anteiso-C15) + phosphate | cytosol | 3.1.3.27 | BWH2_RS0119580 | -
isotetradecanoyl-CDPdiacylglycerolsn-glycerol-3-phosphate 3-phosphatidyltransferase | CDP-1,2-diisotetradecanoylglycerol (12-methyl-tridecanoyl, iso-C14) + Glycerol 3-phosphate => CMP + H+ + Phosphatidylglycerophosphate (12-methyltridecanoyl, iso-C14) | cytosol | 2.7.8.5 | BWH2_RS0119590 | -
isotetradecanoyl-Phosphatidylglycerophosphate phosphohydrolase | H2O + Phosphatidylglycerophosphate (12-methyltridecanoyl, iso-C14) => Phosphatidylglycerol (12-methyltridecanoyl, iso-C14) + phosphate | cytosol | 3.1.3.27 | BWH2_RS0119580 | -
isopentadecanoyl-CDPdiacylglycerolsn-glycerol-3-phosphate 3-phosphatidyltransferase | CDP-1,2-diisopentadecanoylglycerol (13-methyl-tetradecanoyl, iso-C15) + Glycerol 3-phosphate => CMP + H+ + Phosphatidylglycerophosphate (13-methyltetradecanoyl, iso-C15) | cytosol | 2.7.8.5 | BWH2_RS0119590 | -
isopentadecanoyl-Phosphatidylglycerophosphate phosphohydrolase | H2O + Phosphatidylglycerophosphate (13-methyltetradecanoyl, iso-C15) => Phosphatidylglycerol (13-methyltetradecanoyl, iso-C15) + phosphate | cytosol | 3.1.3.27 | BWH2_RS0119580 | -
isohexadecanoyl-CDPdiacylglycerolsn-glycerol-3-phosphate 3-phosphatidyltransferase | CDP-1,2-diisohexadecanoylglycerol (14-methyl-pentadecanoyl, iso-C16) + Glycerol 3-phosphate => CMP + H+ + Phosphatidylglycerophosphate (14-methylpentadecanoyl, iso-C16) | cytosol | 2.7.8.5 | BWH2_RS0119590 | -
isohexadecanoyl-Phosphatidylglycerophosphate phosphohydrolase | H2O + Phosphatidylglycerophosphate (14-methylpentadecanoyl, iso-C16) => Phosphatidylglycerol (14-methylpentadecanoyl, iso-C16) + phosphate | cytosol | 3.1.3.27 | BWH2_RS0119580 | -
Phosphatidylserine syntase (n-C14:0) | CDP-1,2-ditetradecanoylglycerol + L-serine => CMP + H+ + phosphatidylserine (ditetradecanoyl, n-C14:0) | cytosol | 2.7.8.8 | BWH2_RS0110730 | -
Phosphatidylserine decarboxylase (n-C14:0) | H+ + phosphatidylserine (ditetradecanoyl, n-C14:0) => CO2 + phosphatidylethanolamine (ditetradecanoyl, n-C14:0) | cytosol | 4.1.1.65 | BWH2_RS0110725 | -
stearoyl-1-acylglycerol-3-phosphate O-acyltransferase | 1-octadecanoyl-sn-glycerol 3-phosphate + Stearoyl-CoA (n-C18:0CoA) => CoA + 1,2-dioctadecanoyl-sn-glycerol 3-phosphate | cytosol | 2.3.1.51 | BWH2_RS0119720 | -
CDP-diacylglycerol synthetase (n-C18:0) | CTP + H+ + 1,2-dioctadecanoyl-sn-glycerol 3-phosphate => CDP-1,2-dioctadecanoylglycerol + Diphosphate | cytosol | 2.7.7.41 | BWH2_RS0110315 | -
Phosphatidylserine syntase (n-C18:0) | CDP-1,2-dioctadecanoylglycerol + L-serine => CMP + H+ + phosphatidylserine (dioctadecanoyl, n-C18:0) | cytosol | 2.7.8.8 | BWH2_RS0110730 | -
Phosphatidylserine decarboxylase (n-C18:0) | H+ + phosphatidylserine (dioctadecanoyl, n-C18:0) => CO2 + phosphatidylethanolamine (dioctadecanoyl, n-C18:0) | cytosol | 4.1.1.65 | BWH2_RS0110725 | -
palmitoyl-1-acylglycerol-3-phosphate O-acyltransferase | 1-hexadecanoyl-sn-glycerol 3-phosphate + Palmitoyl-CoA (n-C16:0CoA) => CoA + 1,2-dihexadecanoyl-sn-glycerol 3-phosphate | cytosol | 2.3.1.51 | BWH2_RS0119720 | -
CDP-diacylglycerol synthetase (n-C16:0) | CTP + H+ + 1,2-dihexadecanoyl-sn-glycerol 3-phosphate => CDP-1,2-dihexadecanoylglycerol + Diphosphate | cytosol | 2.7.7.41 | BWH2_RS0110315 | -
Phosphatidylserine syntase (n-C16:0) | CDP-1,2-dihexadecanoylglycerol + L-serine => CMP + H+ + phosphatidylserine (dihexadecanoyl, n-C16:0) | cytosol | 2.7.8.8 | BWH2_RS0110730 | -
Phosphatidylserine decarboxylase (n-C16:0) | H+ + phosphatidylserine (dihexadecanoyl, n-C16:0) => CO2 + phosphatidylethanolamine (dihexadecanoyl, n-C16:0) | cytosol | 4.1.1.65 | BWH2_RS0110725 | -
isotetradecanoyl-1-acylglycerol-3-phosphate O-acyltransferase | 1-isotetradecanoyl-sn-glycerol 3-phosphate (12-methyl-tridecanoyl, iso-C14) + fa1coa,Iso-C14:0 CoA Isotetradecanoyl-CoA => CoA + H+ + 1,2-diisotetradecanoyl-sn-glycerol 3-phosphate (12-methyl-tridecanoyl, iso-C14) | cytosol | 2.3.1.51 | BWH2_RS0119720 | -
isotetradecanoyl-phosphatidate cytidylyltransferase | CTP + H+ + 1,2-diisotetradecanoyl-sn-glycerol 3-phosphate (12-methyl-tridecanoyl, iso-C14) => CDP-1,2-diisotetradecanoylglycerol (12-methyl-tridecanoyl, iso-C14) + Diphosphate | cytosol | 2.7.7.41 | BWH2_RS0110315 | -
isotetradecanoyl-CDPdiacylglycerol-serine O-phosphatidyltransferase | CDP-1,2-diisotetradecanoylglycerol (12-methyl-tridecanoyl, iso-C14) + L-serine => CMP + H+ + Phosphatidylserine (12-methyl-tridecanoyl, iso-C14) | cytosol | 2.7.8.8 | BWH2_RS0110730 | -
isotetradecanoyl-phosphatidylserine decarboxylase | H+ + Phosphatidylserine (12-methyl-tridecanoyl, iso-C14) => CO2 + Phosphatidylethanolamine (12-methyl-tridecanoyl, iso-C14) | cytosol | 4.1.1.65 | BWH2_RS0110725 | -
isopentadecanoyl-1-acylglycerol-3-phosphate O-acyltransferase | 1-isopentadecanoyl-sn-glycerol 3-phosphate (13-methyl-tetradecanoyl, iso-C15) + fa3coa,Iso-C15:0 CoA Isopentadecanoyl-CoA => CoA + H+ + 1,2-diisopentadecanoyl-sn-glycerol 3-phosphate (13-methyl-tetradecanoyl, iso-C15) | cytosol | 2.3.1.51 | BWH2_RS0119720 | -
isopentadecanoyl-phosphatidate cytidylyltransferase | CTP + H+ + 1,2-diisopentadecanoyl-sn-glycerol 3-phosphate (13-methyl-tetradecanoyl, iso-C15) => CDP-1,2-diisopentadecanoylglycerol (13-methyl-tetradecanoyl, iso-C15) + Diphosphate | cytosol | 2.7.7.41 | BWH2_RS0110315 | -
isopentadecanoyl-CDPdiacylglycerol-serine O-phosphatidyltransferase | CDP-1,2-diisopentadecanoylglycerol (13-methyl-tetradecanoyl, iso-C15) + L-serine => CMP + H+ + Phosphatidylserine (13-methyl-tetradecanoyl, iso-C15) | cytosol | 2.7.8.8 | BWH2_RS0110730 | -
isopentadecanoyl-phosphatidylserine decarboxylase | H+ + Phosphatidylserine (13-methyl-tetradecanoyl, iso-C15) => CO2 + Phosphatidylethanolamine (13-methyl-tetradecanoyl, iso-C15) | cytosol | 4.1.1.65 | BWH2_RS0110725 | -
isohexadecanoyl-1-acylglycerol-3-phosphate O-acyltransferase | 1-isohexadecanoyl-sn-glycerol 3-phosphate (14-methyl-pentadecanoyl, iso-C16) + fa6coa,Iso-C16:0 CoA Isohexadecanoyl-CoA => CoA + H+ + 1,2-diisohexadecanoyl-sn-glycerol 3-phosphate (14-methyl-pentadecanoyl, iso-C16) | cytosol | 2.3.1.51 | BWH2_RS0119720 | -
isohexadecanoyl-phosphatidate cytidylyltransferase | CTP + H+ + 1,2-diisohexadecanoyl-sn-glycerol 3-phosphate (14-methyl-pentadecanoyl, iso-C16) => CDP-1,2-diisohexadecanoylglycerol (14-methyl-pentadecanoyl, iso-C16) + Diphosphate | cytosol | 2.7.7.41 | BWH2_RS0110315 | -
isohexadecanoyl-CDPdiacylglycerol-serine O-phosphatidyltransferase | CDP-1,2-diisohexadecanoylglycerol (14-methyl-pentadecanoyl, iso-C16) + L-serine => CMP + H+ + Phosphatidylserine (14-methyl-pentadecanoyl, iso-C16) | cytosol | 2.7.8.8 | BWH2_RS0110730 | -
isohexadecanoyl-phosphatidylserine decarboxylase | H+ + Phosphatidylserine (14-methyl-pentadecanoyl, iso-C16) => CO2 + Phosphatidylethanolamine (14-methyl-pentadecanoyl, iso-C16) | cytosol | 4.1.1.65 | BWH2_RS0110725 | -
anteisopentadecanoyl-1-acylglycerol-3-phosphate O-acyltransferase | 1-anteisopentadecanoyl-sn-glycerol 3-phosphate (12-methyl-tetradecanoyl, anteiso-C15) + fa4coa,Anteiso-C15:0 CoA Anteisopentadecanoyl-CoA => CoA + H+ + 1,2-dianteisopentadecanoyl-sn-glycerol 3-phosphate (12-methyl-tetradecanoyl, anteiso-C15) | cytosol | 2.3.1.51 | BWH2_RS0119720 | -
anteisopentadecanoyl-phosphatidate cytidylyltransferase | CTP + H+ + 1,2-dianteisopentadecanoyl-sn-glycerol 3-phosphate (12-methyl-tetradecanoyl, anteiso-C15) => CDP-1,2-dianteisopentadecanoylglycerol (12-methyl-tetradecanoyl, anteiso-C15) + Diphosphate | cytosol | 2.7.7.41 | BWH2_RS0110315 | -
anteisopentadecanoyl-CDPdiacylglycerol-serine O-phosphatidyltransferase | CDP-1,2-dianteisopentadecanoylglycerol (12-methyl-tetradecanoyl, anteiso-C15) + L-serine => CMP + H+ + Phosphatidylserine (12-methyl-tetradecanoyl, anteiso-C15) | cytosol | 2.7.8.8 | BWH2_RS0110730 | -
anteisopentadecanoyl-phosphatidylserine decarboxylase | H+ + Phosphatidylserine (12-methyl-tetradecanoyl, anteiso-C15) => CO2 + Phosphatidylethanolamine (12-methyl-tetradecanoyl, anteiso-C15) | cytosol | 4.1.1.65 | BWH2_RS0110725 | -
CDP-diacylglycerol synthetase (n-C12:0) | CTP + H+ + 1,2-didodecanoyl-sn-glycerol 3-phosphate => CDP-1,2-didodecanoylglycerol + Diphosphate | cytosol | 2.7.7.41 | BWH2_RS0110315 | -
Phosphatidylserine syntase (n-C12:0) | CDP-1,2-didodecanoylglycerol + L-serine => CMP + H+ + phosphatidylserine (didodecanoyl, n-C12:0) | cytosol | 2.7.8.8 | BWH2_RS0110730 | -
Phosphatidylserine decarboxylase (n-C12:0) | H+ + phosphatidylserine (didodecanoyl, n-C12:0) => CO2 + phosphatidylethanolamine (didodecanoyl, n-C12:0) | cytosol | 4.1.1.65 | BWH2_RS0110725 | -
1-tetradecanoyl-sn-glycerol 3-phosphate O-acyltransferase (n-C14:0) | 1-tetradecanoyl-sn-glycerol 3-phosphate + Myristoyl-ACP (n-C14:0ACP) => acyl carrier protein + 1,2-ditetradecanoyl-sn-glycerol 3-phosphate | cytosol | 2.3.1.51 | BWH2_RS0119720 | -
1-tetradec-7-enoyl-sn-glycerol 3-phosphate O-acyltransferase (n-C14:1) | 1-tetradec-7-enoyl-sn-glycerol 3-phosphate + cis-tetradec-7-enoyl-[acyl-carrier protein] (n-C14:1) => acyl carrier protein + 1,2-ditetradec-7-enoyl-sn-glycerol 3-phosphate | cytosol | 2.3.1.51 | BWH2_RS0119720 | -
CDP-diacylglycerol synthetase (n-C14:1) | CTP + H+ + 1,2-ditetradec-7-enoyl-sn-glycerol 3-phosphate => CDP-1,2-ditetradec-7-enoylglycerol + Diphosphate | cytosol | 2.7.7.41 | BWH2_RS0110315 | -
Phosphatidylserine syntase (n-C14:1) | CDP-1,2-ditetradec-7-enoylglycerol + L-serine => CMP + H+ + phosphatidylserine (ditetradec-7-enoyl, n-C14:1) | cytosol | 2.7.8.8 | BWH2_RS0110730 | -
Phosphatidylserine decarboxylase (n-C14:1) | H+ + phosphatidylserine (ditetradec-7-enoyl, n-C14:1) => CO2 + phosphatidylethanolamine (ditetradec-7-enoyl, n-C14:1) | cytosol | 4.1.1.65 | BWH2_RS0110725 | -
1-hexadecanoyl-sn-glycerol 3-phosphate O-acyltransferase (n-C16:0) | 1-hexadecanoyl-sn-glycerol 3-phosphate + Palmitoyl-ACP (n-C16:0ACP) => acyl carrier protein + 1,2-dihexadecanoyl-sn-glycerol 3-phosphate | cytosol | 2.3.1.51 | BWH2_RS0119720 | -
1-hexadec-7-enoyl-sn-glycerol 3-phosphate O-acyltransferase (n-C16:1) | 1-hexadec-9-enoyl-sn-glycerol 3-phosphate + cis-hexadec-9-enoyl-[acyl-carrier protein] (n-C16:1) => acyl carrier protein + 1,2-dihexadec-9-enoyl-sn-glycerol 3-phosphate | cytosol | 2.3.1.51 | BWH2_RS0119720 | -
CDP-diacylglycerol synthetase (n-C16:1) | CTP + H+ + 1,2-dihexadec-9-enoyl-sn-glycerol 3-phosphate => CDP-1,2-dihexadec-9-enoylglycerol + Diphosphate | cytosol | 2.7.7.41 | BWH2_RS0110315 | -
Phosphatidylserine syntase (n-C16:1) | CDP-1,2-dihexadec-9-enoylglycerol + L-serine => CMP + H+ + phosphatidylserine (dihexadec-9-enoyl, n-C16:1) | cytosol | 2.7.8.8 | BWH2_RS0110730 | -
Phosphatidylserine decarboxylase (n-C16:1) | H+ + phosphatidylserine (dihexadec-9-enoyl, n-C16:1) => CO2 + phosphatidylethanolamine (dihexadec-9enoyl, n-C16:1) | cytosol | 4.1.1.65 | BWH2_RS0110725 | -
1-octadecanoyl-sn-glycerol 3-phosphate O-acyltransferase (n-C18:0) | 1-octadecanoyl-sn-glycerol 3-phosphate + Octadecanoyl-ACP (n-C18:0ACP) => acyl carrier protein + 1,2-dioctadecanoyl-sn-glycerol 3-phosphate | cytosol | 2.3.1.51 | BWH2_RS0119720 | -
1-octadec-7-enoyl-sn-glycerol 3-phosphate O-acyltransferase (n-C18:1) | 1-octadec-11-enoyl-sn-glycerol 3-phosphate + cis-octadec-11-enoyl-[acyl-carrier protein] (n-C18:1) => acyl carrier protein + 1,2-dioctadec-11-enoyl-sn-glycerol 3-phosphate | cytosol | 2.3.1.51 | BWH2_RS0119720 | -
CDP-diacylglycerol synthetase (n-C18:1) | CTP + H+ + 1,2-dioctadec-11-enoyl-sn-glycerol 3-phosphate => CDP-1,2-dioctadec-11-enoylglycerol + Diphosphate | cytosol | 2.7.7.41 | BWH2_RS0110315 | -
Phosphatidylserine syntase (n-C18:1) | CDP-1,2-dioctadec-11-enoylglycerol + L-serine => CMP + H+ + phosphatidylserine (dioctadec-11-enoyl, n-C18:1) | cytosol | 2.7.8.8 | BWH2_RS0110730 | -
Phosphatidylserine decarboxylase (n-C18:1) | H+ + phosphatidylserine (dioctadec-11-enoyl, n-C18:1) => CO2 + phosphatidylethanolamine (dioctadec-11-enoyl, n-C18:1) | cytosol | 4.1.1.65 | BWH2_RS0110725 | -
diacylglycerol kinase (n-C12:0) | 1,2-Diacyl-sn-glycerol (didodecanoyl, n-C12:0) + ATP => ADP + H+ + 1,2-didodecanoyl-sn-glycerol 3-phosphate | cytosol | 2.7.1.107 | BWH2_RS0108270 | -
diacylglycerol kinase (n-C14:0) | 1,2-Diacyl-sn-glycerol (ditetradecanoyl, n-C14:0) + ATP => ADP + H+ + 1,2-ditetradecanoyl-sn-glycerol 3-phosphate | cytosol | 2.7.1.107 | BWH2_RS0108270 | -
diacylglycerol kinase (n-C14:1) | 1,2-Diacyl-sn-glycerol (ditetradec-7-enoyl, n-C14:1) + ATP => ADP + H+ + 1,2-ditetradec-7-enoyl-sn-glycerol 3-phosphate | cytosol | 2.7.1.107 | BWH2_RS0108270 | -
diacylglycerol kinase (n-C16:0) | 1,2-Diacyl-sn-glycerol (dihexadecanoyl, n-C16:0) + ATP => ADP + H+ + 1,2-dihexadecanoyl-sn-glycerol 3-phosphate | cytosol | 2.7.1.107 | BWH2_RS0108270 | -
diacylglycerol kinase (n-C16:1) | 1,2-Diacyl-sn-glycerol (dihexadec-9-enoyl, n-C16:1) + ATP => ADP + H+ + 1,2-dihexadec-9-enoyl-sn-glycerol 3-phosphate | cytosol | 2.7.1.107 | BWH2_RS0108270 | -
diacylglycerol kinase (n-C18:0) | 1,2-Diacyl-sn-glycerol (dioctadecanoyl, n-C18:0) + ATP => ADP + H+ + 1,2-dioctadecanoyl-sn-glycerol 3-phosphate | cytosol | 2.7.1.107 | BWH2_RS0108270 | -
diacylglycerol kinase (n-C18:1) | 1,2-Diacyl-sn-glycerol (dioctadec-11-enoyl, n-C18:1) + ATP => ADP + H+ + 1,2-dioctadec-11-enoyl-sn-glycerol 3-phosphate | cytosol | 2.7.1.107 | BWH2_RS0108270 | -
Glycerophosphodiester Phosphodiesterase (Glycerophosphocholine) | sn-Glycero-3-phosphocholine + H2O => Choline + Glycerol 3-phosphate + H+ | cytosol | 3.1.4.2, 3.1.4.46 | BWH2_RS0105100 or BWH2_RS0104150 or BWH2_RS0119390 or BWH2_RS0119430 or BWH2_RS0104155 or BWH2_RS0117345 or BWH2_RS0124405 | -
Glycerophosphodiester phosphodiesterase (Glycerophosphoethanolamine) | sn-Glycero-3-phosphoethanolamine + H2O => Ethanolamine + Glycerol 3-phosphate + H+ | cytosol | 3.1.4.46 | BWH2_RS0117345 or BWH2_RS0119430 or BWH2_RS0104155 or BWH2_RS0124405 or BWH2_RS0104150 or BWH2_RS0105100 or BWH2_RS0119390 | -
Glycerophosphodiester phosphodiesterase (Glycerophosphoglycerol) | Glycerophosphoglycerol + H2O => Glycerol 3-phosphate + Glycerol + H+ | cytosol | 3.1.4.46 | BWH2_RS0124405 or BWH2_RS0104155 or BWH2_RS0119430 or BWH2_RS0117345 or BWH2_RS0104150 or BWH2_RS0105100 or BWH2_RS0119390 | -
anteisoheptadecanoyl-Diacylglycerol kinase | 1,2-Dianteisoheptadecanoyl-sn-glycerol + ATP => ADP + H+ + 1,2-dianteisoheptadecanoyl-sn-glycerol 3-phosphate (14-methyl-hexadecanoyl, anteiso-C17) | cytosol | 2.7.1.107 | BWH2_RS0108270 | -
anteisopentadecanoyl-Diacylglycerol kinase | 1,2-Dianteisopentadecanoyl-sn-glycerol + ATP => ADP + H+ + 1,2-dianteisopentadecanoyl-sn-glycerol 3-phosphate (12-methyl-tetradecanoyl, anteiso-C15) | cytosol | 2.7.1.107 | BWH2_RS0108270 | -
isoheptadecanoyl-Diacylglycerol kinase | 1,2-Diisoheptadecanoyl-sn-glycerol + ATP => ADP + H+ + 1,2-diisoheptadecanoyl-sn-glycerol 3-phosphate (15-methyl-hexadecanoyl, iso-C17) | cytosol | 2.7.1.107 | BWH2_RS0108270 | -
isohexadecanoyl-Diacylglycerol kinase | 1,2-Diisohexadecanoyl-sn-glycerol + ATP => ADP + H+ + 1,2-diisohexadecanoyl-sn-glycerol 3-phosphate (14-methyl-pentadecanoyl, iso-C16) | cytosol | 2.7.1.107 | BWH2_RS0108270 | -
isopentadecanoyl-Diacylglycerol kinase | 1,2-Diisopentadecanoyl-sn-glycerol + ATP => ADP + H+ + 1,2-diisopentadecanoyl-sn-glycerol 3-phosphate (13-methyl-tetradecanoyl, iso-C15) | cytosol | 2.7.1.107 | BWH2_RS0108270 | -
isotetradecanoyl-Diacylglycerol kinase | 1,2-Diisotetradecanoyl-sn-glycerol + ATP => ADP + H+ + 1,2-diisotetradecanoyl-sn-glycerol 3-phosphate (12-methyl-tridecanoyl, iso-C14) | cytosol | 2.7.1.107 | BWH2_RS0108270 | -